model_spneumoniaeR6 (BioSystemsUM/BioISO): Fructose and mannose metabolism
Organism: an organism or community that the file does not name
6 reactions and 8 genes.

reaction | equation | compartment | EC | gene rule | PMID
D-Mannose6-phosphate<=>beta-D-Fructose6-phosphate | D-Mannose 6-phosphate <-> beta-D-Fructose 6-phosphate | cytoplasmic | 5.3.1.8 | pmi [spr0647] | -
ATP+beta-D-Fructose6-phosphate=>ADP+beta-D-Fructose1,6-bisphosphate | beta-D-Fructose 6-phosphate + ATP -> ADP + beta-D-Fructose 1,6-bisphosphate | cytoplasmic | 2.7.1.11 | pfkA [spr0796] or fruB [spr0779] or lacC [spr1074] | -
beta-D-Fructose1,6-bisphosphate<=>Glyceronephosphate+D-Glyceraldehyde3-phosphate | beta-D-Fructose 1,6-bisphosphate <-> D-Glyceraldehyde 3-phosphate + Glycerone phosphate | cytoplasmic | 4.1.2.13 | fba [spr0530] | -
D-Glyceraldehyde3-phosphate<=>Glyceronephosphate | D-Glyceraldehyde 3-phosphate <-> Glycerone phosphate | cytoplasmic | 5.3.1.1 | tpiA [spr1432] | -
D-Mannitol1-phosphate+NAD+<=>beta-D-Fructose6-phosphate+NADH+H+ | D-Mannitol 1-phosphate + NAD+ <-> NADH + H+ + beta-D-Fructose 6-phosphate | cytoplasmic | 1.1.1.17 | mtlD [spr0359] | -
ATP+beta-D-Fructose=>ADP+beta-D-Fructose6-phosphate | beta-D-Fructose + ATP -> beta-D-Fructose 6-phosphate + ADP | cytoplasmic | 2.7.1.1, 2.7.1.4 | scrK [spr1565] | -